Lysine Biosynthesis DAP Pathway in Staphylococcus aureus subsp. aureus MW2
Subsystem of Staphylococcus_aureus_subsp._aureus_MW2_SEED_model (yw595/SEED), a genome-scale metabolic model of Staphylococcus aureus subsp. aureus MW2. It holds 7 reactions and 7 genes.

- H2O + N-acetyl-LL-2,6-diaminopimelate <-> Acetate + LL-2,6-Diaminopimelate in the cytosol. N6-Acetyl-LL-2,6-diaminoheptanedioate amidohydrolase (EC 3.5.1.47), encoded by peg.1286.
- LL-2,6-Diaminopimelate <-> meso-2,6-Diaminopimelate in the cytosol. LL-2,6-Diaminoheptanedioate 2-epimerase (EC 5.1.1.7), encoded by peg.1287.
- H+ + meso-2,6-Diaminopimelate -> CO2 + L-Lysine in the cytosol. meso-2,6-Diaminoheptanedioate carboxy-lyase (EC 4.1.1.20), encoded by peg.1288.
- Pyruvate + L-Aspartate4-semialdehyde -> 2 H2O + H+ + Dihydrodipicolinate in the cytosol. L-Aspartate-4-semialdehyde hydro-lyase (adding pyruvate and (EC 4.2.1.52), encoded by peg.1283.
- NADP + tetrahydrodipicolinate <-> NADPH + H+ + Dihydrodipicolinate in the cytosol. 2,3,4,5-Tetrahydrodipicolinate:NADP+ oxidoreductase (EC 1.3.1.26), encoded by peg.1284.
- H2O + Acetyl-CoA + tetrahydrodipicolinate <-> CoA + L-2-Acetamido-6-oxopimelate in the cytosol. Acetyl-CoA:L-2,3,4,5-tetrahydrodipicolinate N2-acetyltransferase (EC 2.3.1.89), encoded by peg.1285.
- 2-Oxoglutarate + N-acetyl-LL-2,6-diaminopimelate <-> L-Glutamate + L-2-Acetamido-6-oxopimelate in the cytosol. Acetyl-L,L-diaminopimelate aminotransferase (EC 2.6.1.-), encoded by peg.933.

Genes: peg.1288, peg.1286, peg.1287, peg.1283, peg.1285, peg.1284, peg.933